Acetobacter_aceti_SEED_model (sandialabs/RetSynth): One carbon pool by folate
Organism: Acetobacter aceti
3 reactions.
The model file names no subsystems; reactions are grouped by the subsystem or pathway that their identifiers have in BiGG, VMH, KEGG or MetaCyc, so a group may be only a fragment of its pathway.

- 2 H+ + Folate + 2 NADH → Tetrahydrofolate + 2 NAD in the cytosol_0. 5,6,7,8-Tetrahydrofolate:NAD+ oxidoreductase (EC 1.5.1.3), encoded by unknown gene.
- 2 H+ + Folate + 2 NADPH → 2 NADP + Tetrahydrofolate in the cytosol_0. dihydrofolate reductase (EC 1.5.1.3), encoded by unknown gene.
- H+ + 5-10-Methylenetetrahydrofolate + NADPH → NADP + 5-Methyltetrahydrofolate in the cytosol_0. 5-methyltetrahydrofolate:NADP+ oxidoreductase (EC 1.7.99.5), encoded by unknown gene.